Path2Models BMID000000140886: Phosphonate and phosphinate metabolism
Organism: Salmonella typhimurium (strain D23580)
4 reactions and 6 genes.
The model assigns no subsystems; reactions are grouped by the KEGG pathway of their KEGG reaction, so a group may be only a fragment of its pathway. Arrows are two-way because the pipeline did not curate directions.

reaction | equation | compartment | EC | gene rule | PMID
Phosphonoacetate phosphonohydrolase | H2O + hydrogen phosphonatoacetate(2-) <-> H(+) + acetate + phosphate | intracellular | 3.11.1.2 | STMMW_42401 | -
acetyl-CoA:demethylphosphinothricin N-acetyltransferase | H(+) + CoA + N-acetyl demethylphosphinothricin <-> acetyl-CoA(4-) + demethyl-phosphinothricin | intracellular | 2.3.1.- | STMMW_15851 | -
(2-Aminoethyl)phosphonate:pyruvate aminotransferase | (2-aminoethyl)phosphonic acid zwitterion + pyruvate <-> L-alanine zwitterion + phosphonoacetaldehyde | intracellular | 2.6.1.37 | STMMW_05011 or MetaCyc_GH9O_3144_MONOMER | -
2-Phosphonoacetaldehyde phosphonohydrolase | H2O + phosphonoacetaldehyde <-> H(+) + acetaldehyde + phosphate | intracellular | 3.11.1.1 | STMMW_05021 or MetaCyc_GH9O_3143_MONOMER | -

Genes: STMMW_42401, STMMW_05021, MetaCyc_GH9O_3143_MONOMER, STMMW_15851, STMMW_05011, MetaCyc_GH9O_3144_MONOMER